One subsystem of AGORA2 Clostridioides difficile QCD 66c26, a genome-scale metabolic model of Clostridioides difficile QCD 66c26, version 2.01: 15 reactions and 13 genes.

reaction | equation | compartment | EC | gene rule | PMID
1-deoxy-D-xylulose 5-phosphate synthase | Glyceraldehyde 3-phosphate + H+ + Pyruvate → CO2 + 1-deoxy-D-xylulose 5-phosphate | cytosol | 4.1.3.37 | 455631.3.2966.peg | -
1-deoxy-D-xylulose reductoisomerase, reversible | 1-deoxy-D-xylulose 5-phosphate + H+ + NADPH ⇌ 2-C-methyl-D-erythritol 4-phosphate + NADP+ | cytosol | 1.1.1.267 | QAC_RS0210775 or WP_009890272.1 | -
2-C-methyl-D-erythritol 4-phosphate cytidylyltransferase | 2-C-methyl-D-erythritol 4-phosphate + CTP + H+ → 4-(cytidine 5-diphospho)-2-C-methyl-D-erythritol + Diphosphate | cytosol | 2.7.7.60 | WP_009892539.1 or QAC_RS0200510 | -
4-(cytidine 5-diphospho)-2-C-methyl-D-erythritol kinase | 4-(cytidine 5-diphospho)-2-C-methyl-D-erythritol + ATP → 2-phospho-4-(cytidine 5-diphospho)-2-C-methyl-D-erythritol + ADP + H+ | cytosol | 2.7.1.148 | QAC_RS0218190 | -
2-C-methyl-D-erythritol 2,4-cyclodiphosphate synthase | 2-phospho-4-(cytidine 5-diphospho)-2-C-methyl-D-erythritol → 2-C-methyl-D-erythritol 2,4-cyclodiphosphate + CMP | cytosol | 4.6.1.12 | WP_009887828.1 or QAC_RS0200515 | -
2C-methyl-D-erythritol 2,4 cyclodiphosphate dehydratase | 2-C-methyl-D-erythritol 2,4-cyclodiphosphate + NADH → 1-hydroxy-2-methyl-2-(E)-butenyl 4-diphosphate + H2O + NAD+ | cytosol | 1.17.7.1 | QAC_RS0210765 | -
1-hydroxy-2-methyl-2-(E)-butenyl 4-diphosphate reductase (dmpp) | 1-hydroxy-2-methyl-2-(E)-butenyl 4-diphosphate + H+ + NADH → Dimethylallyl diphosphate + H2O + NAD+ | cytosol | 1.17.1.2 | QAC_RS0209395 or WP_009893304.1 | -
4-hydroxy-3-methylbut-2-enyl diphosphate reductase (NADP), reversible | 1-hydroxy-2-methyl-2-(E)-butenyl 4-diphosphate + H+ + NADPH ⇌ Dimethylallyl diphosphate + H2O + NADP+ | cytosol | 1.17.1.2 | QAC_RS0209395 or WP_009893304.1 | -
dimethylallyl-diphosphate:leachianone-G 2-dimethylallyltransferase | Dimethylallyl diphosphate + Leachianone G ⇌ Diphosphate + Sophoraflavanone G | cytosol | - | QAC_RS0209980 | -
1-hydroxy-2-methyl-2-(E)-butenyl 4-diphosphate reductase (ipdp) | 1-hydroxy-2-methyl-2-(E)-butenyl 4-diphosphate + H+ + NADH → H2O + Isopentenyl diphosphate + NAD+ | cytosol | 1.17.1.2 | QAC_RS0209395 or WP_009893304.1 | -
geranylgeranyltranstransferase | 2-trans,6-trans,10-trans-geranylgeranyl diphosphate(3-) + Isopentenyl diphosphate → all-trans-Pentaprenyl diphosphate + Diphosphate | cytosol | 2.5.1.81 | QAC_RS0216560 | -
trans-pentaprenyltranstransferase | Isopentenyl diphosphate + all-trans-Pentaprenyl diphosphate → all-trans-Hexaprenyl diphosphate + Diphosphate | cytosol | 2.5.1.90 | QAC_RS0216560 | -
trans-hexaprenyltranstransferase | all-trans-Hexaprenyl diphosphate + Isopentenyl diphosphate → all-trans-Heptaprenyl diphosphate + Diphosphate | cytosol | 2.5.1.30 | unknown gene and QAC_RS0216560 | -
all-trans-Heptaprenyltransferase | all-trans-Heptaprenyl diphosphate + Isopentenyl diphosphate → all-trans-Octaprenyl diphosphate + Diphosphate | cytosol | 2.5.1.90 | - | -
isopentenyl-diphosphateNAD(P)+ oxidoreductase | 1-hydroxy-2-methyl-2-(E)-butenyl 4-diphosphate + H+ + NADPH → H2O + Isopentenyl diphosphate + NADP+ | cytosol | 1.17.1.2 | WP_009893304.1 or QAC_RS0209395 | -

Genes: QAC_RS0218190, QAC_RS0209395, WP_009893304.1, QAC_RS0210775, WP_009890272.1, 455631.3.2966.peg, QAC_RS0216560, QAC_RS0209980, QAC_RS0210765, WP_009887828.1, QAC_RS0200515, WP_009892539.1, QAC_RS0200510

Subsystem: Terpenoid backbone biosynthesis